AGORA2 Bacillus cereus VD102: Drug metabolism
Organism: Bacillus cereus VD102
8 reactions and 11 genes.

1. 5-aminosalicylic acid acetylation (AC5ASAc)
   5-Aminosalicylic Acid (Mesalamine) + Acetyl-CoA → N-Acetyl-5-Aminosalicylic Acid + CoA  (cytosol)
   Genes: 1053228.3.1473_48.peg or 1053228.3.2199_48.peg

2. Glycerone Phosphate Phosphohydrolase (Fostamatinib) (ALKP_R788e)
   O2 [extracellular space] + R788 (Fostamatinib) [extracellular space] → CO2 [extracellular space] + H+ [cytosol] + phosphate [cytosol] + R406 [extracellular space]
   Genes: 1053228.3.1927.peg or 1053228.3.590.peg

3. Chloramphenicol Microbiota nitroreduction (CAP_NR)
   Chloramphenicol + H+ + NADPH ⇌ H2O + NADP+ + Nitrosochloramphenicol  (cytosol)
   Genes: 1053228.3.1632.peg or 1053228.3.1890.peg

4. Clonazepam Microbiota nitroreduction (CZP_NR)
   Clonazepam + 3 H+ + 3 NADPH ⇌ 7-Aminoclonazepam + 2 H2O + 3 NADP+  (cytosol)
   Genes: 1053228.3.1632.peg or 1053228.3.1890.peg

5. Cytidine Deaminase (Gemcitabine) (DFDCYTDD)
   Gemcitabine + H2O + H+ → 2,2-Difluorodeoxyuridine + Ammonium  (cytosol)
   Genes: 1053228.3.2066.peg or 1053228.3.2979.peg or 1053228.3.635.peg

6. Cytosine Deaminase (5-Fluorocytosine) (FCSND)
   5-Fluorocytosine + H2O + H+ → 5-Fluorouracil + Ammonium  (cytosol)
   Genes: 1053228.3.410.peg or 1053228.3.411.peg

7. 5-aminosalicylic acid acetylation (ISNZDAc)
   Acetyl-CoA + Isoniazid ⇌ N-Acetylisoniazid + CoA  (cytosol)
   Genes: 1053228.3.1473_48.peg or 1053228.3.2199_48.peg

8. Nitrazepam Microbiota nitroreduction (NZP_NR)
   3 H+ + 3 NADPH + Nitrazepam, Benzalin, Neozepam ⇌ 7-Amino Nitrozepam + 2 H2O + 3 NADP+  (cytosol)
   Genes: 1053228.3.1632.peg or 1053228.3.1890.peg